One subsystem of output_pathwaytools_HS (PaulineGHG/aucomana), a genome-scale metabolic model of an organism or community that the file does not name: 7 reactions and 11 genes.

- (S)-malate ⇌ H2O + fumarate in the cytosol. fumarate hydratase, encoded by (EcHS_A4363) or (EcHS_A1686) or (EcHS_A1687).
- an electron-transfer quinone + succinate ⇌ an electron-transfer quinol + fumarate in the cytosol. fumarate reductase, iron-sulfur protein, encoded by (EcHS_A4398) or (EcHS_A0772) or (EcHS_A4397).
- an electron-transfer quinone + (S)-malate ⇌ an electron-transfer quinol + oxaloacetate in the cytosol. malate dehydrogenase (acceptor), encoded by EcHS_A2349.
- acetyl-CoA + H2O + oxaloacetate → citrate + coenzyme A + H+ in the cytosol. citrate (Si)-synthase, encoded by EcHS_A0768.
- citrate ⇌ cis-aconitate + H2O in the cytosol. aconitate hydratase 1, encoded by (EcHS_A1387) or (EcHS_A0122).
- cis-aconitate + H2O ⇌ D-threo-isocitrate in the cytosol. cis-aconitate hydratase, encoded by (EcHS_A1387) or (EcHS_A0122).
- D-threo-isocitrate + NADP+ ⇌ 2-oxoglutarate + NADPH + CO2 in the cytosol. isocitrate dehydrogenase, NADP-dependent, encoded by EcHS_A1256.

Subsystem: TCA cycle VII (acetate-producers)